Lysine biosynthesis - Serratia sp. AS13
KEGG pathway sra00300
Organism: Serratia sp. AS13 (Prokaryotes > Bacteria > Enterobacteria > Serratia)
Genes are placed on KEGG's reference pathway by orthology. The organism may not use every step.
Class: Metabolism > Amino acid metabolism

Lysine biosynthesis, succinyl-DAP pathway, aspartate => lysine (module M00016, complete in this genome)
1. L-Aspartate => 4-Phospho-L-aspartate. ATP + L-Aspartate <=> ADP + 4-Phospho-L-aspartate (R00480, EC 2.7.2.4). Catalysed by aspartate kinase: SerAS13_4582; bifunctional aspartokinase / homoserine dehydrogenase 1: SerAS13_0623; bifunctional aspartokinase / homoserine dehydrogenase 2: SerAS13_4882.
2. 4-Phospho-L-aspartate => L-Aspartate 4-semialdehyde. L-Aspartate 4-semialdehyde + Orthophosphate + NADP+ <=> 4-Phospho-L-aspartate + NADPH + H+ (R02291, EC 1.2.1.11). Catalysed by aspartate-semialdehyde dehydrogenase: SerAS13_4741.
3. L-Aspartate 4-semialdehyde => (2S,4S)-4-Hydroxy-2,3,4,5-tetrahydrodipicolinate. L-Aspartate 4-semialdehyde + Pyruvate <=> (2S,4S)-4-Hydroxy-2,3,4,5-tetrahydrodipicolinate + H2O (R10147, EC 4.3.3.7). Catalysed by 4-hydroxy-tetrahydrodipicolinate synthase: SerAS13_2164, SerAS13_3704, SerAS13_4731.
4. (2S,4S)-4-Hydroxy-2,3,4,5-tetrahydrodipicolinate => 2,3,4,5-Tetrahydrodipicolinate. 2,3,4,5-Tetrahydrodipicolinate + NAD+ + H2O <=> (2S,4S)-4-Hydroxy-2,3,4,5-tetrahydrodipicolinate + NADH + H+ (R04198, EC 1.17.1.8). Catalysed by 4-hydroxy-tetrahydrodipicolinate reductase: SerAS13_0646. Alternatively: 2,3,4,5-Tetrahydrodipicolinate + NADP+ + H2O <=> (2S,4S)-4-Hydroxy-2,3,4,5-tetrahydrodipicolinate + NADPH + H+ (R04199, EC 1.17.1.8). Catalysed by 4-hydroxy-tetrahydrodipicolinate reductase: SerAS13_0646.
5. 2,3,4,5-Tetrahydrodipicolinate => N-Succinyl-2-L-amino-6-oxoheptanedioate. Succinyl-CoA + 2,3,4,5-Tetrahydrodipicolinate + H2O <=> CoA + N-Succinyl-2-L-amino-6-oxoheptanedioate (R04365, EC 2.3.1.117). Catalysed by 2,3,4,5-tetrahydropyridine-2,6-dicarboxylate N-succinyltransferase: SerAS13_3983.
6. N-Succinyl-2-L-amino-6-oxoheptanedioate <=> N-Succinyl-LL-2,6-diaminoheptanedioate. N-Succinyl-LL-2,6-diaminoheptanedioate + 2-Oxoglutarate <=> N-Succinyl-2-L-amino-6-oxoheptanedioate + L-Glutamate (R04475, EC 2.6.1.17). Catalysed by acetylornithine/N-succinyldiaminopimelate aminotransferase: SerAS13_4675.
7. N-Succinyl-LL-2,6-diaminoheptanedioate => LL-2,6-Diaminoheptanedioate. N-Succinyl-LL-2,6-diaminoheptanedioate + H2O <=> Succinate + LL-2,6-Diaminoheptanedioate (R02734, EC 3.5.1.18). Catalysed by succinyl-diaminopimelate desuccinylase: SerAS13_3693.
8. LL-2,6-Diaminoheptanedioate <=> meso-2,6-Diaminoheptanedioate (R02735, EC 5.1.1.7). Catalysed by diaminopimelate epimerase: SerAS13_0142, SerAS13_1368.
9. meso-2,6-Diaminoheptanedioate => L-Lysine. meso-2,6-Diaminoheptanedioate <=> L-Lysine + CO2 (R00451, EC 4.1.1.20). Catalysed by diaminopimelate decarboxylase: SerAS13_4026.

Further reactions
* meso-2,6-Diaminoheptanedioate => UDP-N-acetylmuramoyl-L-alanyl-gamma-D-glutamyl-meso-2,6-diaminopimelate. ATP + UDP-N-acetylmuramoyl-L-alanyl-D-glutamate + meso-2,6-Diaminoheptanedioate <=> ADP + Orthophosphate + UDP-N-acetylmuramoyl-L-alanyl-gamma-D-glutamyl-meso-2,6-diaminopimelate (R02788, EC 6.3.2.13). Catalysed by UDP-N-acetylmuramoyl-L-alanyl-D-glutamate--2,6-diaminopimelate ligase: SerAS13_0690.
* UDP-N-acetylmuramoyl-L-alanyl-gamma-D-glutamyl-meso-2,6-diaminopimelate => UDP-N-acetylmuramoyl-L-alanyl-D-glutamyl-6-carboxy-L-lysyl-D-alanyl-D-alanine. ATP + UDP-N-acetylmuramoyl-L-alanyl-gamma-D-glutamyl-meso-2,6-diaminopimelate + D-Alanyl-D-alanine <=> ADP + Orthophosphate + UDP-N-acetylmuramoyl-L-alanyl-D-glutamyl-6-carboxy-L-lysyl-D-alanyl-D-alanine (R04617, EC 6.3.2.10). Catalysed by UDP-N-acetylmuramoyl-tripeptide--D-alanyl-D-alanine ligase: SerAS13_0691.
* L-Homoserine <=> L-Aspartate 4-semialdehyde. L-Homoserine + NAD+ <=> L-Aspartate 4-semialdehyde + NADH + H+ (R01773, EC 1.1.1.3). Catalysed by bifunctional aspartokinase / homoserine dehydrogenase 1: SerAS13_0623; bifunctional aspartokinase / homoserine dehydrogenase 2: SerAS13_4882.
* L-Homoserine <=> L-Aspartate 4-semialdehyde. L-Homoserine + NADP+ <=> L-Aspartate 4-semialdehyde + NADPH + H+ (R01775, EC 1.1.1.3). Catalysed by bifunctional aspartokinase / homoserine dehydrogenase 1: SerAS13_0623; bifunctional aspartokinase / homoserine dehydrogenase 2: SerAS13_4882.

Modules complete in this genome
* Lysine biosynthesis, succinyl-DAP pathway, aspartate => lysine (M00016)
